Cysteine and methionine metabolism in Lacticaseibacillus thailandensis DSM 22698 = JCM 13996
Subsystem of Lactobacillus thailandensis DSM 22698 = JCM 13996 (Tjmoutinho/Lactobacillus), a genome-scale metabolic model of Lacticaseibacillus thailandensis DSM 22698 = JCM 13996. It holds 12 reactions and 15 genes.
The model file names no subsystems; reactions are grouped by the subsystem or pathway that their identifiers have in BiGG, VMH, KEGG or MetaCyc, so a group may be only a fragment of its pathway.

1. Methylthioadenosine methylthioribohydrolase (rxn01021_c), EC 3.2.2.16, 3.2.2.9
   H2O + 5-Methylthioadenosine <-> Adenine + 5-Methylthio-D-ribose  (cytosol)
   Genes: 1423810_._3_._peg_._326 and 1423810_._3_._peg_._326

2. S-Adenosyl-L-homocysteine homocysteinylribohydrolase (rxn00143_c), EC 3.2.2.9
   H2O + S-Adenosyl-homocysteine <-> Adenine + S-Ribosylhomocysteine  (cytosol)
   Genes: 1423810_._3_._peg_._326 and 1423810_._3_._peg_._326

3. O-acetyl-L-homoserine acetate-lyase (L-homocysteine forming) (rxn06078_c)
   H2S2O3 + O-Acetyl-L-homoserine + trdrd -> Acetate + H+ + Sulfite + Homocysteine + trdox  (cytosol)
   Genes: 1423810_._3_._peg_._1745 or 1423810_._3_._peg_._1746

4. O-Acetyl-L-homoserine succinate-lyase (adding cysteine) (rxn02302_c), EC 2.5.1.48
   L-Cysteine + O-Acetyl-L-homoserine <-> Acetate + H+ + Cystathionine  (cytosol)
   Genes: 1423810_._3_._peg_._2288

5. S-Adenosyl-L-methionine:L-homocysteine S-methyltransferase (rxn00452_c), EC 2.1.1.10
   S-Adenosyl-L-methionine + Homocysteine -> S-Adenosyl-homocysteine + L-Methionine + H+  (cytosol)
   Genes: 1423810_._3_._peg_._1652

6. 5-Methyltetrahydropteroyltri-L-glutamate:L-homocysteine S-methyltransferase (rxn03052_c), EC 2.1.1.14
   Homocysteine + 5-Methyltetrahydropteroyltri-L-glutamate <-> L-Methionine + Tetrahydropteroyltri-L-glutamate  (cytosol)
   Genes: 1423810_._3_._peg_._1685 or 1423810_._3_._peg_._1686

7. ATP:L-methionine S-adenosyltransferase (rxn00126_c), EC 2.5.1.6
   H2O + ATP + L-Methionine -> Phosphate + PPi + S-Adenosyl-L-methionine + H+  (cytosol)
   Genes: 1423810_._3_._peg_._2

8. L-Cysteine hydrogen-sulfide-lyase (deaminating; pyruvate-forming) (rxn00566_c), EC 4.1.99.1, 4.4.1.1, 4.4.1.28
   H2O + L-Cysteine -> NH3 + Pyruvate + H+ + H2S  (cytosol)
   Genes: 1423810_._3_._peg_._2287 or (1423810_._3_._peg_._2286 or 1423810_._3_._peg_._25)

9. O4-succinyl-L-homoserine:hydrogen sulfide S-(3-amino-3-carboxypropyl)transferase (rxn05957_c), EC 2.5.1.-, 2.5.1.48
   H2S + O-Succinyl-L-homoserine -> Succinate + Homocysteine  (cytosol)
   Genes: 1423810_._3_._peg_._1745 or 1423810_._3_._peg_._1746

10. O-acetyl-L-homoserine:hydrogen sulfide S-(3-amino-3-carboxypropyl)transferase (rxn00952_c), EC 2.5.1.49, 4.2.99.10
   H2S + O-Acetyl-L-homoserine -> Acetate + Homocysteine  (cytosol)
   Genes: 1423810_._3_._peg_._1745 or 1423810_._3_._peg_._1746

11. O-Succinyl-L-homoserine succinate-lyase (deaminating; 2-oxobutanoate-forming) (rxn00740_c), EC 2.5.1.48, 4.3.1.-
   H2O + O-Succinyl-L-homoserine -> NH3 + Succinate + H+ + 2-Oxobutyrate  (cytosol)
   Genes: 1423810_._3_._peg_._2288

12. 3-Mercaptolactate:NAD+ oxidoreductase (rxn02228_c), EC 1.1.1.27
   NAD + 3-Mercaptolactate <-> NADH + H+ + Mercaptopyruvate  (cytosol)
   Genes: 1423810_._3_._peg_._2132 or 1423810_._3_._peg_._2133 or 1423810_._3_._peg_._937 or 1423810_._3_._peg_._938

Genes: 1423810_._3_._peg_._326, 1423810_._3_._peg_._1652, 1423810_._3_._peg_._1745, 1423810_._3_._peg_._1746, 1423810_._3_._peg_._1685, 1423810_._3_._peg_._1686, 1423810_._3_._peg_._2287, 1423810_._3_._peg_._2286, 1423810_._3_._peg_._25, 1423810_._3_._peg_._2, 1423810_._3_._peg_._2288, 1423810_._3_._peg_._2132, 1423810_._3_._peg_._2133, 1423810_._3_._peg_._937, 1423810_._3_._peg_._938